One subsystem of AGORA2 Bacteroides fragilis HMW 610, a genome-scale metabolic model of Bacteroides fragilis HMW 610, version 2.01: 15 reactions and 17 genes.

1. 3-Hydroxykynurenamine Decarboxy-Lyase, EC 1.1.1.59
   3-hydroxy-L-kynurenine + proton => 3-Hydroxykynurenamine + Carbon dioxide  (cytosol)
   Genes: WP_005809417.1

2. anthranilate synthase, EC 4.1.3.27
   chorismate + L-glutamine => anthranilate + L-glutamate + proton + Pyruvate  (cytosol)
   Genes: 1073386.3.866_1.peg or 1073386.3.867_2.peg

3. anthranilate phosphoribosyltransferase, EC 2.4.2.18
   anthranilate + 5-Phospho-alpha-D-ribose 1-diphosphate => Diphosphate + N-(5-Phospho-D-ribosyl)anthranilate  (cytosol)
   Genes: 1073386.3.868_5.peg

4. phosphoribosylanthranilate isomerase, EC 5.3.1.24
   N-(5-Phospho-D-ribosyl)anthranilate <=> 1-(2-Carboxyphenylamino)-1-deoxy-D-ribulose 5-phosphate  (cytosol)
   Genes: 1073386.3.870_6.peg

5. indole-3-glycerol-phosphate synthase, EC 4.1.1.48
   1-(2-Carboxyphenylamino)-1-deoxy-D-ribulose 5-phosphate + proton => C-(3-Indolyl)-glycerol 3-phosphate + Carbon dioxide + Water  (cytosol)
   Genes: 1073386.3.869_9.peg

6. tryptophan synthase (indoleglycerol phosphate), EC 4.2.1.20
   C-(3-Indolyl)-glycerol 3-phosphate + L-serine => Glyceraldehyde 3-phosphate + Water + L-tryptophan  (cytosol)
   Genes: 1073386.3.865_11.peg or 1073386.3.871_10.peg

7. (1S,2R)-1-C-(indol-3-yl)glycerol 3-phosphate, EC 4.2.1.20
   C-(3-Indolyl)-glycerol 3-phosphate <=> Glyceraldehyde 3-phosphate + Indole  (cytosol)
   Genes: HMPREF1203_RS18160 and HMPREF1203_RS18190

8. tryptophan synthase (indole), EC 4.2.1.122, 4.2.1.20
   Indole + L-serine => Water + L-tryptophan  (cytosol)
   Genes: HMPREF1203_RS18160 and HMPREF1203_RS18190

9. TRPAS2i
   Water + L-tryptophan => Indole + Ammonium + Pyruvate  (cytosol)

10. anthranilate synthase 2, EC 4.1.3.27
   chorismate + Ammonium => anthranilate + Water + proton + Pyruvate  (cytosol)
   Genes: HMPREF1203_RS18185 and HMPREF1203_RS18180

11. 5-(2-Formylethyl)-4,6-dihydroxypicolinate: NADP+ Oxidoreductase
   5-(beta-Formylethyl)-4,6-dihydroxypicolinate + Water + Nicotinamide adenine dinucleotide phosphate <=> 5-(beta-Carboxyethyl)-4,6-dihydroxypicolinate + 2 proton + Nicotinamide adenine dinucleotide phosphate - reduced  (cytosol)
   Genes: WP_005779051.1 or HMPREF1203_RS02685

12. 5-(2-Formylethyl)-4,6-dihydroxypicolinate: NAD+ Oxidoreductase
   5-(beta-Formylethyl)-4,6-dihydroxypicolinate + Water + Nicotinamide adenine dinucleotide <=> 5-(beta-Carboxyethyl)-4,6-dihydroxypicolinate + 2 proton + Nicotinamide adenine dinucleotide - reduced  (cytosol)
   Genes: HMPREF1203_RS02685 or WP_005779051.1

13. 3-Hydroxyanthranilate carboxylyase
   3-hydroxyanthranilate <=> 2-Aminophenol + Carbon dioxide  (cytosol)
   Genes: WP_005809417.1

14. Catalase, EC 1.11.1.6
   2 3-hydroxyanthranilate + 4 O2 => Cinnavalininate + 2 Hydrogen peroxide + 4 proton + 2 superoxide  (cytosol)
   Genes: WP_005809771.1 or HMPREF1203_RS09095

15. Picolinic Acid Decarboxylase, EC 4.1.1.45
   cis,cis-2-amino-3-(3-oxoprop-1-enyl)but-2-enedioate + proton => 2-aminomuconate 6-semialdehyde(1-) + Carbon dioxide  (cytosol)
   Genes: WP_005811735.1

Subsystem: Tryptophan metabolism